naringenin biosynthesis (engineered) in Ectocarpus
Subsystem of phaeogem Ectocarpus sp3 FEMALE, a genome-scale metabolic model of Ectocarpus. It holds 3 reactions and 7 genes.

1. 4-Coumarate:CoA ligase (AMP-forming) (4-COUMARATE--COA-LIGASE-RXN)
   4-coumarate + CoA + ATP => (E)-4-coumaroyl-CoA + AMP + diphosphate  (cytosol)
   Genes: Ecto_sp3_F_contig7106_15203_1

2. rxn01178 (NARINGENIN-CHALCONE-SYNTHASE-RXN)
   3 H+ + 3 malonyl-CoA + (E)-4-coumaroyl-CoA => naringenin chalcone + 3 CO2 + 4 CoA  (cytosol)
   Genes: (Ecto_sp3_F_contig4234_11181_1 and Ecto_sp3_F_contig1021_284_1 and Ecto_sp3_F_contig11140_1010_1) or (Ecto_sp3_F_contig1021_284_1) or (Ecto_sp3_F_contig11140_1010_1) or (Ecto_sp3_F_contig4234_11181_1) or (Ecto_sp3_F_contig4234_11181_1 and Ecto_sp3_F_contig1021_284_1)

3. Naringenin chalcone isomerase (APIGNAR-RXN)
   naringenin chalcone => (2S)-naringenin  (cytosol)
   Genes: (Ecto_sp3_F_contig5490_13229_1) or (Ecto_sp3_F_contig5490_13229_1 and Ecto_sp3_F_contig2222_6714_1) or (Ecto_sp3_F_contig2222_6714_1) or (Ecto_sp3_F_contig705_15145_1)

Genes: Ecto_sp3_F_contig7106_15203_1, Ecto_sp3_F_contig5490_13229_1, Ecto_sp3_F_contig2222_6714_1, Ecto_sp3_F_contig705_15145_1, Ecto_sp3_F_contig4234_11181_1, Ecto_sp3_F_contig1021_284_1, Ecto_sp3_F_contig11140_1010_1